A KEGG organism pathway
Organism: Candidatus Nitrosopumilus sp. SW (Prokaryotes > Archaea > Nitrososphaerota > Nitrosopumilus)
Derived from the reference map by orthology, which does not show that the pathway is active here.

Reaction sequence 1
1) Oxaloacetate + Acetyl-CoA <=> Citrate. Citrate + CoA <=> Acetyl-CoA + H2O + Oxaloacetate (R00351, EC 2.3.3.1, 2.3.3.5). Catalysed by citrate synthase: Nisw_07970.
2) Citrate <=> Isocitrate. Citrate <=> cis-Aconitate + H2O (R01325, EC 4.2.1.3). Catalysed by aconitate hydratase: Nisw_06550. Then: Isocitrate <=> cis-Aconitate + H2O (R01900, EC 4.2.1.3). Catalysed by aconitate hydratase: Nisw_06550. Alternatively: Citrate <=> Isocitrate (R01324, EC 4.2.1.3). Catalysed by aconitate hydratase: Nisw_06550.
3) Isocitrate <=> 2-Oxoglutarate. Isocitrate + NAD+ <=> 2-Oxoglutarate + CO2 + NADH + H+ (R00709, EC 1.1.1.41). Catalysed by isocitrate dehydrogenase (NAD+): Nisw_07070.

Reaction sequence 2 (genes listed for only part of it)
1) Acetyl-CoA + Oxaloacetate <=> Citrate. Reaction R00351 (Nisw_07970), as in step 1 of reaction sequence 1.
2) Citrate <=> Isocitrate. Reaction R01325 (Nisw_06550), as in step 2 of reaction sequence 1. Then: Reaction R01900 (Nisw_06550), as in step 2 of reaction sequence 1. Alternatively: Reaction R01324 (Nisw_06550), as in step 2 of reaction sequence 1.
3) Isocitrate <=> 2-Oxoglutarate. Reaction R00709 (Nisw_07070), as in step 3 of reaction sequence 1.
4) 2-Oxoglutarate + Enzyme N6-(lipoyl)lysine => [Dihydrolipoyllysine-residue succinyltransferase] S-succinyldihydrolipoyllysine. Reaction R00621 then R03316 or R01700. No gene is listed for this step.
5) [Dihydrolipoyllysine-residue succinyltransferase] S-succinyldihydrolipoyllysine <=> Succinyl-CoA + Enzyme N6-(dihydrolipoyl)lysine. Reaction R02570. No gene is listed for this step.
6) Enzyme N6-(dihydrolipoyl)lysine <=> Enzyme N6-(lipoyl)lysine. Reaction R07618. No gene is listed for this step.
Alternative to steps 4-5: 2-Oxoglutarate <=> Succinyl-CoA. 2 Reduced ferredoxin + Succinyl-CoA + CO2 + 2 H+ <=> 2 Oxidized ferredoxin + 2-Oxoglutarate + CoA (R01197, EC 1.2.7.11, 1.2.7.3). Catalysed by 2-oxoglutarate/2-oxoacid ferredoxin oxidoreductase subunit alpha: Nisw_02750; 2-oxoglutarate/2-oxoacid ferredoxin oxidoreductase subunit beta: Nisw_02745.
7) Succinyl-CoA <=> Succinate. ATP + Succinate + CoA <=> ADP + Orthophosphate + Succinyl-CoA (R00405, EC 6.2.1.5). Catalysed by succinyl-CoA synthetase alpha subunit: Nisw_07840; succinyl-CoA synthetase beta subunit: Nisw_07845.
8) Succinate <=> Fumarate. Quinone + Succinate <=> Hydroquinone + Fumarate (R02164, EC 1.3.5.1). Catalysed by succinate dehydrogenase flavoprotein subunit: Nisw_03650; succinate dehydrogenase iron-sulfur subunit: Nisw_03635; succinate dehydrogenase cytochrome b subunit: Nisw_03645; succinate dehydrogenase membrane anchor subunit: Nisw_03640.
9) Fumarate <=> (S)-Malate. Reaction R01082. No gene is listed for this step.
10) (S)-Malate <=> Oxaloacetate. (S)-Malate + NAD+ <=> Oxaloacetate + NADH + H+ (R00342, EC 1.1.1.37). Catalysed by malate dehydrogenase: Nisw_01520, Nisw_03215.

Further reactions
Pyruvate <=> Acetyl-CoA. 2 Reduced ferredoxin + Acetyl-CoA + CO2 + 2 H+ <=> 2 Oxidized ferredoxin + Pyruvate + CoA (R01196, EC 1.2.7.11). Catalysed by 2-oxoglutarate/2-oxoacid ferredoxin oxidoreductase subunit alpha: Nisw_02750; 2-oxoglutarate/2-oxoacid ferredoxin oxidoreductase subunit beta: Nisw_02745.
Oxaloacetate => Phosphoenolpyruvate. ATP + Oxaloacetate <=> ADP + Phosphoenolpyruvate + CO2 (R00341, EC 4.1.1.49). Catalysed by phosphoenolpyruvate carboxykinase (ATP): pckA (Nisw_02860).

The pathway described above: Citrate cycle (TCA cycle) - Candidatus Nitrosopumilus sp. SW
KEGG pathway niw00020
Class: Metabolism > Carbohydrate metabolism

The citrate cycle (TCA cycle, Krebs cycle) is an important aerobic pathway for the final steps of the oxidation of carbohydrates and fatty acids. The cycle starts with acetyl-CoA, the activated form of acetate, derived from glycolysis and pyruvate oxidation for carbohydrates and from beta oxidation of fatty acids. The two-carbon acetyl group in acetyl-CoA is transferred to the four-carbon compound of oxaloacetate to form the six-carbon compound of citrate. In a series of reactions two carbons in citrate are oxidized to CO2 and the reaction pathway supplies NADH for use in the oxidative phosphorylation and other metabolic processes. The pathway also supplies important precursor metabolites including 2-oxoglutarate. At the end of the cycle the remaining four-carbon part is transformed back to oxaloacetate. According to the genome sequence data, many organisms seem to lack genes for the full cycle, but contain genes for specific segments.

Modules complete in this genome
Citrate cycle, first carbon oxidation, oxaloacetate => 2-oxoglutarate (M00010)
Gluconeogenesis, oxaloacetate => fructose-6P (M00003)
